Terpenoid backbone biosynthesis in Enterobacter kobei
Subsystem of 208224.0 (lanl/friendlyNets), a genome-scale metabolic model of Enterobacter kobei. It holds 12 reactions and 8 genes.
The model file names no subsystems; reactions are grouped by the subsystem or pathway that their identifiers have in BiGG, VMH, KEGG or MetaCyc, so a group may be only a fragment of its pathway.

- 2-C-methyl-D-erythritol4-phosphate + NADP ⇌ NADPH + H+ + 1-deoxy-D-xylulose5-phosphate in the cytosol. 1-Deoxy-D-xylulose-5-phosphate isomeroreductase (EC 1.1.1.267), encoded by WP_023332130.1.
- CTP + 2-C-methyl-D-erythritol4-phosphate → PPi + 4--cytidine5-diphospho-2-C-methyl-D-erythritol in the cytosol. CTP: 2-C-Methyl-D-erythritol 4-phosphate cytidylyltransferase (EC 2.7.7.60), encoded by WP_014885030.1.
- 4--cytidine5-diphospho-2-C-methyl-D-erythritol + ATP → ADP + H+ + 2-phospho-4--cytidine5-diphospho-2-C-methyl-D-erythritol in the cytosol. ATP:4-(Cytidine 5'-diphospho)-2-C-methyl-D-erythritol 2-phosphotransferase (EC 2.7.1.148), encoded by WP_014884197.1.
- 2-phospho-4--cytidine5-diphospho-2-C-methyl-D-erythritol ⇌ 2-C-methyl-D-erythritol2-4-cyclodiphosphate + CMP in the cytosol. 2-Phospho-4-(cytidine 5'-diphospho)-2-C-methyl-D-erythritol CMP-lyase (cyclizing) (EC 4.6.1.12), encoded by ispF.
- 2 H+ + 2-C-methyl-D-erythritol2-4-cyclodiphosphate + 2 Reducedferredoxin → H2O + 1-Hydroxy-2-methyl-2-butenyl 4-diphosphate + 2 Oxidizedferredoxin in the cytosol. (E)-4-hydroxy-3-methylbut-2-en-1-yl-diphosphate:oxidized ferredoxinoxidoreductase (hydrating) (EC 1.17.7.1), no gene assigned.
- 1-Hydroxy-2-methyl-2-butenyl 4-diphosphate + NADH + H+ → H2O + NAD + DMAPP in the cytosol. 1-hydroxy-2-methyl-2-(E)-butenyl 4-diphosphate reductase (dmpp) (EC 1.17.1.2), encoded by WP_023336749.1.
- Isopentenyldiphosphate ⇌ DMAPP in the cytosol. Isopentenyl-diphosphate delta3-delta2-isomerase (EC 5.3.3.2), encoded by WP_023337726.1.
- Isopentenyldiphosphate + DMAPP → Geranyldiphosphate + PPi + H+ in the cytosol. Dimethylallyl-diphosphate:isopentenyl-diphosphate (EC 2.5.1.1), encoded by ispA.
- Isopentenyldiphosphate + Geranyldiphosphate → PPi + H+ + Farnesyldiphosphate in the cytosol. Geranyl-diphosphate:isopentenyl-diphosphate geranyltrans-transferase (EC 2.5.1.10), encoded by ispA.
- 5 Isopentenyldiphosphate + Farnesyldiphosphate → 5 PPi + 5 H+ + Farnesylfarnesylgeraniol in the cytosol. (2E,6E)-farnesyl-diphosphate:isopentenyl-diphosphate farnesyltranstransferase (adding 5 isopentenyl units) (EC 2.5.1.90), encoded by WP_014885383.1.
- NADPH + H+ + 1-Hydroxy-2-methyl-2-butenyl 4-diphosphate → H2O + NADP + Isopentenyldiphosphate in the cytosol. isopentenyl-diphosphate:NAD(P)+ oxidoreductase (EC 1.17.1.2), encoded by WP_023336749.1.
- 7 Isopentenyldiphosphate + trans,trans,cis-Geranylgeranyl diphosphate → 7 PPi + 7 H+ + Bactoprenyl diphosphate in the cytosol. (2E,6E)-farnesyl-diphosphate:isopentenyl-diphosphate cistransferase (adding 8 isopentenyl units) (EC 2.5.1.31), no gene assigned.

Genes: WP_023332130.1, WP_023337726.1, ispF, WP_014884197.1, WP_023336749.1, WP_014885030.1, ispA, WP_014885383.1